E. coli iJR904 (bioasp/meneco-pp): genome-scale metabolic model of an organism or community that the file does not name
File 310.sbml in the GitHub repository bioasp/meneco-pp.

The model has 1644 reactions, 1967 metabolites and 0 genes. Metabolites by compartment: cytosol 951, periplasm 418, boundary 299, extraorganism 299.
The model file names no subsystems; reactions are grouped by the subsystem or pathway that their identifiers have in BiGG, VMH, KEGG or MetaCyc, so a group may be only a fragment of its pathway.

Subsystems (reactions, genes):
- Transport, Inner Membrane: 219, 0
- Transport, Outer Membrane Porin: 173, 0
- Glycerophospholipid metabolism: 155, 0
- Exchange/demand reaction: 147, 0
- Alternate Carbon Metabolism: 128, 0
- Cofactor and Prosthetic Group Biosynthesis: 102, 0
- Cell Envelope Biosynthesis: 99, 0
- Nucleotide Salvage Pathway: 81, 0
- Exchange and demand reactions: 81, 0
- Inorganic Ion Transport and Metabolism: 70, 0
- Lipopolysaccharide Biosynthesis / Recycling: 44, 0
- Oxidative Phosphorylation: 32, 0
- Murein Recycling: 26, 0
- Transport, Outer Membrane: 26, 0
- Arginine and proline metabolism: 25, 0
- Membrane Lipid Metabolism: 23, 0
- tRNA charging: 18, 0
- Glycolysis / Gluconeogenesis: 17, 0
- Purine and Pyrimidine Biosynthesis: 16, 0
- Reactions with no subsystem: 15, 0
- Tyrosine, Tryptophan, and Phenylalanine Metabolism: 13, 0
- Threonine and Lysine Metabolism: 11, 0
- Valine, leucine, and isoleucine metabolism: 10, 0
- Glycine and Serine Metabolism: 10, 0
- Methionine Metabolism: 10, 0
- Citric Acid Cycle: 9, 0
- Nitrogen metabolism: 9, 0
- Murein Biosynthesis: 8, 0
- Pyruvate metabolism: 7, 0
- Alanine and Aspartate Metabolism: 7, 0
- Methylglyoxal Metabolism: 6, 0
- Pentose phosphate pathway: 6, 0
- Transport: 5, 0
- Histidine metabolism: 5, 0
- Folate Metabolism: 5, 0
- Anaplerotic Reactions: 5, 0
- Cysteine Metabolism: 4, 0
- Glutamate metabolism: 3, 0
- Glyoxylate Metabolism: 3, 0
- Alternate Carbon: 1, 0
- Glycine, serine and threonine metabolism: 1, 0
- Alternate Carbon and Nitrogen source, Amines and Polyamines Metabolism: 1, 0
- ROS Detoxification: 1, 0
- Sulfite metabolism: 1, 0
- Propanoate metabolism: 1, 0
- Biomass and maintenance functions: 1, 0
- Selenoamino acid metabolism: 1, 0
- Sulfur metabolism: 1, 0
- Cofactor and Prosthetic Group Metabolism: 1, 0
- Transport, periplasmatic: 1, 0